Urea cycle in Leuconostoc citreum KM20
Subsystem of AGORA2 Leuconostoc citreum KM20, a genome-scale metabolic model of Leuconostoc citreum KM20, version 2.01. It holds 5 reactions and 4 genes.
Reactions are grouped by the subsystem they have in other AGORA2 strains.

1. N-acetylglutamate synthase (ACGS), EC 2.3.1.1
   Acetyl-CoA + L-glutamate => N-acetyl-L-glutamate(2-) + CoA + H+  (cytoplasm)
   Genes: LCK_RS08655

2. Acetylornithine deacetylase, reversible (ACODAr), EC 3.5.1.14, 3.5.1.16
   N(2)-acetyl-L-ornithine + H2O <=> Acetate + Ornithine  (cytoplasm)
   Genes: LCK_RS04150

3. ornithine carbamoyltransferase (OCBT), EC 2.1.3.3
   Carbamoyl phosphate + Ornithine <=> L-citrulline + H+ + phosphate  (cytoplasm)
   Genes: LCK_RS05970

4. N-acetyl-g-glutamyl-phosphate reductase (AGPR), EC 1.2.1.38
   2-acetamido-5-oxopentanoate + NADP+ + phosphate <=> N-acetyl-L-gamma-glutamyl phosphate(3-) + H+ + NADPH  (cytoplasm)
   Genes: LCK_RS08650

5. L-Glutamate 5-Semialdehyde Dehydratase (Spontaneous) (G5SADs)
   L-Glutamate 5-semialdehyde => 1-Pyrroline-5-carboxylate + H2O + H+  (cytoplasm)

Genes: LCK_RS08655, LCK_RS04150, LCK_RS08650, LCK_RS05970